Propanoate metabolism in Yarrowia lipolytica CLIB122
Subsystem of blankName (JBiaggi/GECKO), a genome-scale metabolic model of Yarrowia lipolytica CLIB122. It holds 3 reactions and 5 genes.

- H2O + oxaloacetate + propionyl-CoA -> H+_p+1 + coenzyme A + 2-methylcitrate in the mitochondrion. 2-methylcitrate synthase, encoded by YALI0E00638g or YALI0E02684g.
- 2-methylcitrate <-> (2S,3R)-3-hydroxybutane-1,2,3-tricarboxylic acid in the mitochondrion. 2-methylcitrate dehydratase, encoded by YALI0F02497g.
- (2S,3R)-3-hydroxybutane-1,2,3-tricarboxylic acid -> pyruvate + succinate in the mitochondrion. methylisocitrate lyase, encoded by YALI0C16885g or YALI0F31999g.